Cardiolipin Biosynthesis CL(22:5(4Z,7Z,10Z,13Z,16Z)/14:0/22:6(4Z,7Z,10Z,13Z,16Z,19Z)/20:3(11Z,14Z,17Z)) (SMP0229734)

Organism: Homo sapiens
Category: Metabolite Pathway / Metabolic

Summary:
Cardiolipin (CL) is an important component of the inner mitochondrial membrane where it constitutes about 20% of the total lipid composition. It is essential for the optimal function of numerous enzymes that are involved in mitochondrial energy metabolism (Wikipedia). Cardiolipin biosynthesis occurs mainly in the mitochondria, but there also exists an alternative synthesis route for CDP-diacylglycerol that takes place in the endoplasmic reticulum. This second route may supplement this pathway. All membrane-localized enzymes are coloured dark green in the image. First, dihydroxyacetone phosphate (or glycerone phosphate) from glycolysis is used by the cytosolic enzyme glycerol-3-phosphate dehydrogenase [NAD(+)] to synthesize sn-glycerol 3-phosphate. Second, the mitochondrial outer membrane enzyme glycerol-3-phosphate acyltransferase esterifies an acyl-group to the sn-1 position of sn-glycerol 3-phosphate to form 1-acyl-sn-glycerol 3-phosphate (lysophosphatidic acid or LPA). Third, the enzyme 1-acyl-sn-glycerol-3-phosphate acyltransferase converts LPA into phosphatidic acid (PA or 1,2-diacyl-sn-glycerol 3-phosphate) by esterifying an acyl-group to the sn-2 position of the glycerol backbone. PA is then transferred to the inner mitochondrial membrane to continue cardiolipin synthesis. Fourth, magnesium-dependent phosphatidate cytidylyltransferase catalyzes the conversion of PA into CDP-diacylglycerol. Fifth, CDP-diacylglycerol--glycerol-3-phosphate 3-phosphatidyltransferase synthesizes phosphatidylglycerophosphate (PGP). Sixth, phosphatidylglycerophosphatase and protein-tyrosine phosphatase dephosphorylates PGP to form phosphatidylglycerol (PG). Last, cardiolipin synthase catalyzes the synthesis of cardiolipin by transferring a phosphatidyl group from a second CDP-diacylglycerol to PG. It requires a divalent metal cation cofactor.

Proteins:
Glycerol-3-phosphate dehydrogenase [NAD(+)], cytoplasmic (GPD1, P21695); 1-Acyl-sn-glycerol-3-phosphate acyltransferase epsilon (AGPAT5, Q9NUQ2); Phosphatidate cytidylyltransferase 2 (CDS2, O95674); CDP-diacylglycerol--glycerol-3-phosphate 3-phosphatidyltransferase, mitochondrial (PGS1, Q32NB8); Phosphatidylglycerophosphatase and protein-tyrosine phosphatase 1 (PTPMT1, Q8WUK0); Cardiolipin synthase (CRLS1, Q9UJA2); Glycerol-3-phosphate acyltransferase

Genes in the diagram:
GPAM

Metabolites:
Coenzyme A; Cytidine monophosphate; Cytidine triphosphate; Dihydroxyacetone phosphate; Glycerol 3-phosphate; Hydrogen Ion; LysoPA(22:5(4Z,7Z,10Z,13Z,16Z)/0:0); NAD; NADH; Osbondoyl-CoA; PA(22:5(4Z,7Z,10Z,13Z,16Z)/14:0); PG(16:0/16:0); Phosphate; Pyrophosphate; Tetradecanoyl-CoA ; Water

Reactions among these elements:
1. Dihydroxyacetone phosphate + NADH => Glycerol 3-phosphate + NAD; enzyme: Glycerol-3-phosphate dehydrogenase [NAD(+)], cytoplasmic (GPD1)
2. Osbondoyl-CoA + Glycerol 3-phosphate => Coenzyme A + LysoPA(22:5(4Z,7Z,10Z,13Z,16Z)/0:0); enzyme: Glycerol-3-phosphate acyltransferase (GPAM)

References:
PMID 16678169, PMID 21173190, PMID 22409430, PMID 18238778, PMID 16460752, PMID 24549054, PMID 7772607, PMID 14702039, PMID 17974005